Lightreactions in an organism or community that the file does not name (part 1 of 2)
Subsystem of Model Exported from COBRA Toolbox (emilpaulitz/PCM), a genome-scale metabolic model of an organism or community that the file does not name. It holds 7 reactions and 390 genes.

1. ATP phosphohydrolase, EC 3.6.1.5, 3.6.1.8, 3.6.1.15, 3.6.1.-, 7.1.2.2
   H2O, water + Adenosine 5-triphosphate -> Adenosine 5-diphosphate + Orthophosphate + H+, proton  (chloroplast)
   Genes: At1g20020 and (lcl_CM022226.1_prot_KAF7076812.1_110 or lcl_CM022227.1_prot_KAF7081965.1_194 or lcl_CM022228.1_prot_KAF7087602.1_140 or lcl_CM022229.1_prot_KAF7092683.1_243)

2. ATPase_h, EC 3.6.3.14
   Adenosine 5-diphosphate [chloroplast] + Orthophosphate [chloroplast] + 4 H+, proton [thylakoidLumen] <-> H2O, water [chloroplast] + Adenosine 5-triphosphate [chloroplast] + 3 H+, proton [chloroplast]
   Genes: (atpA_GeneID:803205_ATP_synthase_CF1_alpha_subunit or lcl_CM022211.1_prot_KAF6982905.1_1430 or lcl_CM022212.1_prot_KAF6991812.1_5054 or lcl_CM022213.1_prot_KAF6994850.1_2309 or lcl_CM022213.1_prot_KAF6994962.1_2422 or lcl_CM022213.1_prot_KAF6995102.1_2563 or lcl_CM022224.1_prot_KAF7063479.1_619 or lcl_CM022225.1_prot_5870 or lcl_CM022225.1_prot_6010 or lcl_CM022225.1_prot_KAF7069889.1_143 or lcl_CM022230.1_prot_5874) and AtCg00130 and (atpH_GeneID:803095_ATP_synthase_CF0_C_subunit or lcl_CM022212.1_prot_KAF6989802.1_2998 or lcl_CM022212.1_prot_KAF6991712.1_4948 or lcl_CM022213.1_prot_KAF6994960.1_2420 or lcl_CM022218.1_prot_KAF7028236.1_1701 or lcl_CM022220.1_prot_KAF7042842.1_1954 or lcl_CM022220.1_prot_KAF7042847.1_1959 or lcl_CM022223.1_prot_KAF7060568.1_4349 or lcl_CM022224.1_prot_KAF7063481.1_621 or lcl_CM022225.1_prot_KAF7069891.1_145 or lcl_CM022225.1_prot_KAF7072287.1_2641 or lcl_CM022225.1_prot_KAF7072548.1_2908 or lcl_CM022225.1_prot_KAF7074940.1_5390 or lcl_CM022225.1_prot_KAF7075394.1_5868 or lcl_CM022227.1_prot_KAF7084947.1_3310 or lcl_CM022228.1_prot_KAF7087731.1_272 or lcl_CM022229.1_prot_KAF7096805.1_4506 or lcl_CM022230.1_prot_KAF7102083.1_2904) and (atpI_GeneID:803092_ATP_synthase_CF0_A_subunit or lcl_CM022212.1_prot_KAF6991710.1_4946 or lcl_CM022220.1_prot_KAF7042843.1_1955 or lcl_CM022225.1_prot_KAF7075392.1_5866) and AtCg00470 and (atpB_GeneID:803128_ATP_synthase_CF1_beta_subunit or lcl_CM022213.1_prot_KAF6994359.1_1801 or lcl_CM022216.1_prot_KAF7016318.1_3652 or lcl_CM022218.1_prot_KAF7028955.1_2444 or lcl_CM022225.1_prot_KAF7069883.1_137)

3. photosystem II, EC 1.10.3.9
   2 H2O, water [chloroplast] + 4 H+, proton [chloroplast] + 4 Photon [chloroplast] + 2 Plastoquinone-9 [chloroplast] -> O2, oxygen [chloroplast] + 2 Plastoquinol-9 [chloroplast] + 4 H+, proton [thylakoidLumen]
   Genes: ((lcl_CM022213.1_prot_KAF6994948.1_2407 or lcl_CM022221.1_prot_KAF7048875.1_2028 or lcl_CM022225.1_prot_KAF7069844.1_96 or lcl_CM022228.1_prot_KAF7088380.1_944 or psbA_GeneID:803183_photosystem_II_protein_D1) and AtCg00070 and (lcl_CM022211.1_prot_KAF6986152.1_4757 or lcl_CM022211.1_prot_KAF6986155.1_4760 or lcl_CM022211.1_prot_KAF6986176.1_4781 or lcl_CM022213.1_prot_KAF6994951.1_2411 or lcl_CM022213.1_prot_KAF6994954.1_2414 or lcl_CM022213.1_prot_KAF6995022.1_2483 or lcl_CM022214.1_prot_KAF7001000.1_2935 or lcl_CM022215.1_prot_KAF7009350.1_4146 or lcl_CM022216.1_prot_KAF7013044.1_258 or lcl_CM022218.1_prot_KAF7028220.1_1685 or lcl_CM022219.1_prot_KAF7039989.1_6091 or lcl_CM022219.1_prot_KAF7040347.1_6462 or lcl_CM022220.1_prot_KAF7042854.1_1966 or lcl_CM022220.1_prot_KAF7042858.1_1970 or lcl_CM022221.1_prot_KAF7048914.1_2068 or lcl_CM022223.1_prot_KAF7061311.1_5121 or lcl_CM022224.1_prot_KAF7063908.1_1069 or lcl_CM022225.1_prot_KAF7069841.1_93 or lcl_CM022225.1_prot_KAF7071077.1_1392 or lcl_CM022225.1_prot_KAF7071267.1_1589 or lcl_CM022225.1_prot_KAF7071269.1_1591 or lcl_CM022225.1_prot_KAF7075363.1_5834 or lcl_CM022225.1_prot_KAF7075384.1_5858 or lcl_CM022225.1_prot_KAF7075530.1_6008 or lcl_CM022225.1_prot_KAF7075532.1_6011 or lcl_CM022228.1_prot_KAF7088377.1_941 or lcl_CM022229.1_prot_KAF7095601.1_3250 or lcl_CM022230.1_prot_KAF7100383.1_1141 or lcl_CM022231.1_prot_KAF7106917.1_1458 or psbI_GeneID:803116_photosystem_II_protein_I) and (lcl_CM022211.1_prot_KAF6986153.1_4758 or lcl_CM022211.1_prot_KAF6986156.1_4761 or lcl_CM022213.1_prot_KAF6993499.1_919 or lcl_CM022213.1_prot_KAF6994957.1_2417 or lcl_CM022213.1_prot_KAF6995324.1_2789 or lcl_CM022216.1_prot_KAF7019763.1_7208 or lcl_CM022218.1_prot_KAF7028219.1_1684 or lcl_CM022218.1_prot_KAF7033477.1_7103 or lcl_CM022219.1_prot_KAF7036491.1_2499 or lcl_CM022219.1_prot_KAF7040349.1_6464 or lcl_CM022220.1_prot_KAF7042851.1_1963 or lcl_CM022222.1_prot_KAF7053701.1_1990 or lcl_CM022224.1_prot_KAF7066142.1_3365 or lcl_CM022225.1_prot_KAF7069838.1_90 or lcl_CM022225.1_prot_KAF7075362.1_5833 or lcl_CM022225.1_prot_KAF7075386.1_5860 or psbM_GeneID:803142_photosystem_II_protein_M) and (lcl_CM022215.1_prot_KAF7009351.1_4147 or lcl_CM022216.1_prot_KAF7013045.1_259 or lcl_CM022228.1_prot_KAF7088376.1_940 or psbD_GeneID:803167_photosystem_II_protein_D2) and psbC_GeneID:803153_photosystem_II_44_kDa_protein and (lcl_CM022212.1_prot_KAF6990743.1_3952 or lcl_CM022212.1_prot_KAF6991708.1_4944 or lcl_CM022213.1_prot_KAF6993501.1_921 or lcl_CM022213.1_prot_KAF6994956.1_2416 or lcl_CM022216.1_prot_KAF7019762.1_7207 or lcl_CM022219.1_prot_KAF7040069.1_6172 or lcl_CM022222.1_prot_KAF7053702.1_1991 or lcl_CM022223.1_prot_KAF7062030.1_5868 or lcl_CM022225.1_prot_KAF7069839.1_91 or lcl_CM022225.1_prot_KAF7075385.1_5859 or psbZ_GeneID:803093_photosystem_II_protein_Z) and (lcl_CM022211.1_prot_KAF6983367.1_1904 or lcl_CM022211.1_prot_KAF6986170.1_4775 or lcl_CM022211.1_prot_KAF6986180.1_4786 or lcl_CM022213.1_prot_KAF6994834.1_2292 or lcl_CM022213.1_prot_KAF6994836.1_2294 or lcl_CM022213.1_prot_KAF6994839.1_2297 or lcl_CM022214.1_prot_KAF6999197.1_1079 or lcl_CM022219.1_prot_KAF7034664.1_607 or lcl_CM022219.1_prot_KAF7036451.1_2458 or lcl_CM022223.1_prot_KAF7057217.1_916 or lcl_CM022223.1_prot_KAF7061483.1_5304 or lcl_CM022224.1_prot_KAF7063377.1_515 or lcl_CM022225.1_prot_KAF7069864.1_117 or lcl_CM022225.1_prot_KAF7069881.1_135 or lcl_CM022225.1_prot_KAF7072555.1_2915 or lcl_CM022225.1_prot_KAF7076503.1_7009 or lcl_CM022228.1_prot_KAF7091499.1_4166 or lcl_CM022228.1_prot_KAF7091517.1_4184 or lcl_CM022230.1_prot_KAF7102099.1_2920 or lcl_CM022231.1_prot_KAF7108534.1_3114 or psbJ_GeneID:803152_photosystem_II_protein_J) and (lcl_CM022211.1_prot_KAF6983366.1_1903 or lcl_CM022211.1_prot_KAF6986169.1_4774 or lcl_CM022211.1_prot_KAF6986179.1_4785 or lcl_CM022212.1_prot_KAF6988289.1_1426 or lcl_CM022213.1_prot_KAF6996335.1_3822 or lcl_CM022213.1_prot_KAF6997152.1_4663 or lcl_CM022215.1_prot_KAF7006945.1_1676 or lcl_CM022216.1_prot_KAF7016114.1_3438 or lcl_CM022216.1_prot_KAF7016122.1_3446 or lcl_CM022216.1_prot_KAF7019379.1_6813 or lcl_CM022219.1_prot_KAF7034665.1_608 or lcl_CM022219.1_prot_KAF7035183.1_1143 or lcl_CM022223.1_prot_KAF7061484.1_5305 or lcl_CM022224.1_prot_KAF7067532.1_4803 or lcl_CM022225.1_prot_KAF7069855.1_107 or lcl_CM022225.1_prot_KAF7069863.1_116 or lcl_CM022225.1_prot_KAF7069880.1_134 or lcl_CM022225.1_prot_KAF7072554.1_2914 or lcl_CM022228.1_prot_KAF7091500.1_4167 or lcl_CM022228.1_prot_KAF7091518.1_4185 or psbL_GeneID:803189_photosystem_II_protein_L) and (lcl_CM022211.1_prot_KAF6983365.1_1902 or lcl_CM022211.1_prot_KAF6986168.1_4773 or lcl_CM022211.1_prot_KAF6986178.1_4784 or lcl_CM022213.1_prot_KAF6994835.1_2293 or lcl_CM022213.1_prot_KAF6994837.1_2295 or lcl_CM022213.1_prot_KAF6996336.1_3823 or lcl_CM022215.1_prot_KAF7008479.1_3254 or lcl_CM022216.1_prot_KAF7015940.1_3256 or lcl_CM022216.1_prot_KAF7016115.1_3439 or lcl_CM022219.1_prot_KAF7034666.1_609 or lcl_CM022225.1_prot_KAF7069854.1_106 or lcl_CM022225.1_prot_KAF7069879.1_133 or lcl_CM022225.1_prot_KAF7072553.1_2913 or lcl_CM022225.1_prot_KAF7072898.1_3268 or lcl_CM022228.1_prot_KAF7089038.1_1627 or lcl_CM022228.1_prot_KAF7089046.1_1636 or lcl_CM022228.1_prot_KAF7091501.1_4168 or lcl_CM022228.1_prot_KAF7091519.1_4186 or lcl_CM022230.1_prot_KAF7102098.1_2919 or psbF_GeneID:803192_photosystem_II_protein_VI) and (lcl_CM022211.1_prot_KAF6982734.1_1255 or lcl_CM022211.1_prot_KAF6983364.1_1901 or lcl_CM022211.1_prot_KAF6986167.1_4772 or lcl_CM022211.1_prot_KAF6986177.1_4783 or lcl_CM022212.1_prot_KAF6987655.1_775 or lcl_CM022213.1_prot_KAF6994840.1_2298 or lcl_CM022213.1_prot_KAF6996337.1_3824 or lcl_CM022215.1_prot_KAF7006944.1_1675 or lcl_CM022215.1_prot_KAF7007495.1_2247 or lcl_CM022215.1_prot_KAF7008734.1_3519 or lcl_CM022216.1_prot_KAF7013990.1_1236 or lcl_CM022216.1_prot_KAF7015528.1_2829 or lcl_CM022216.1_prot_KAF7016116.1_3440 or lcl_CM022216.1_prot_KAF7016123.1_3447 or lcl_CM022218.1_prot_KAF7027495.1_921 or lcl_CM022218.1_prot_KAF7028969.1_2459 or lcl_CM022218.1_prot_KAF7030230.1_3761 or lcl_CM022219.1_prot_1142 or lcl_CM022219.1_prot_KAF7034667.1_610 or lcl_CM022219.1_prot_KAF7036907.1_2920 or lcl_CM022219.1_prot_KAF7040092.1_6195 or lcl_CM022220.1_prot_KAF7042767.1_1877 or lcl_CM022221.1_prot_KAF7048694.1_1838 or lcl_CM022222.1_prot_KAF7053448.1_1724 or lcl_CM022223.1_prot_KAF7058892.1_2632 or lcl_CM022225.1_prot_KAF7069878.1_132 or lcl_CM022225.1_prot_KAF7072552.1_2912 or lcl_CM022226.1_prot_KAF7076948.1_250 or lcl_CM022227.1_prot_KAF7084651.1_2998 or lcl_CM022227.1_prot_KAF7084652.1_3000 or lcl_CM022227.1_prot_KAF7084654.1_3002 or lcl_CM022228.1_prot_KAF7091502.1_4169 or lcl_CM022228.1_prot_KAF7091520.1_4187 or lcl_CM022229.1_prot_KAF7093550.1_1147 or lcl_CM022229.1_prot_KAF7093556.1_1154 or lcl_CM022229.1_prot_KAF7095186.1_2819 or lcl_CM022229.1_prot_KAF7097078.1_4783 or lcl_CM022230.1_prot_KAF7099831.1_573 or lcl_CM022230.1_prot_KAF7102097.1_2918 or lcl_CM022230.1_prot_KAF7104937.1_5881 or lcl_CM022230.1_prot_KAF7105313.1_6274 or lcl_CM022231.1_prot_KAF7109170.1_3774 or lcl_CM022231.1_prot_KAF7109172.1_3777 or lcl_CM022231.1_prot_KAF7109174.1_3779 or psbE_GeneID:803176_photosystem_II_protein_V) and psbB_GeneID:803181_photosystem_II_47_kDa_protein and (lcl_CM022211.1_prot_KAF6986161.1_4766 or lcl_CM022213.1_prot_KAF6994338.1_1773 or lcl_CM022213.1_prot_KAF6995542.1_3018 or lcl_CM022213.1_prot_KAF6995544.1_3020 or lcl_CM022213.1_prot_KAF6995547.1_3023 or lcl_CM022219.1_prot_KAF7035180.1_1139 or lcl_CM022222.1_prot_KAF7052289.1_529 or lcl_CM022225.1_prot_KAF7069852.1_104 or lcl_CM022225.1_prot_KAF7072559.1_2919 or lcl_CM022225.1_prot_KAF7072565.1_2925 or lcl_CM022225.1_prot_KAF7076597.1_7105 or lcl_CM022229.1_prot_KAF7094252.1_1858 or lcl_CM022229.1_prot_KAF7095876.1_3546 or lcl_CM022230.1_prot_KAF7100596.1_1357 or lcl_CM022230.1_prot_KAF7100599.1_1360 or lcl_CM022230.1_prot_KAF7102090.1_2911 or psbT_GeneID:803143_photosystem_II_protein_T) and (lcl_CM022211.1_prot_KAF6983107.1_1635 or lcl_CM022211.1_prot_KAF6986160.1_4765 or lcl_CM022213.1_prot_KAF6994337.1_1772 or lcl_CM022213.1_prot_KAF6995543.1_3019 or lcl_CM022216.1_prot_KAF7015332.1_2620 or lcl_CM022219.1_prot_KAF7035179.1_1138 or lcl_CM022222.1_prot_KAF7052275.1_515 or lcl_CM022222.1_prot_KAF7052290.1_530 or lcl_CM022225.1_prot_KAF7069859.1_111 or lcl_CM022225.1_prot_KAF7072560.1_2920 or lcl_CM022225.1_prot_KAF7072566.1_2926 or lcl_CM022225.1_prot_KAF7076598.1_7106 or lcl_CM022229.1_prot_KAF7094251.1_1857 or lcl_CM022229.1_prot_KAF7095875.1_3545 or lcl_CM022230.1_prot_KAF7102089.1_2910 or psbN_GeneID:803154_photosystem_II_protein_N) and (lcl_CM022211.1_prot_KAF6986159.1_4764 or lcl_CM022212.1_prot_KAF6987846.1_973 or lcl_CM022212.1_prot_KAF6987847.1_974 or lcl_CM022219.1_prot_KAF7034422.1_345 or lcl_CM022222.1_prot_KAF7052291.1_531 or lcl_CM022225.1_prot_KAF7069851.1_103 or lcl_CM022225.1_prot_KAF7069858.1_110 or lcl_CM022225.1_prot_KAF7072561.1_2921 or lcl_CM022225.1_prot_KAF7076599.1_7107 or lcl_CM022230.1_prot_KAF7102088.1_2909 or psbH_GeneID:803164_photosystem_II_protein_H) and At1g06680 and (lcl_CM022217.1_prot_KAF7024816.1_4946 or lcl_CM022218.1_prot_KAF7031798.1_5380 or lcl_CM022219.1_prot_KAF7038812.1_4876) and At1g67740 and At1g79040 and At2g06520 and At2g30570 and At3g21055 and At3g50820 and At4g05180) or ((lcl_CM022213.1_prot_KAF6994948.1_2407 or lcl_CM022221.1_prot_KAF7048875.1_2028 or lcl_CM022225.1_prot_KAF7069844.1_96 or lcl_CM022228.1_prot_KAF7088380.1_944 or psbA_GeneID:803183_photosystem_II_protein_D1) and AtCg00070 and (lcl_CM022211.1_prot_KAF6986152.1_4757 or lcl_CM022211.1_prot_KAF6986155.1_4760 or lcl_CM022211.1_prot_KAF6986176.1_4781 or lcl_CM022213.1_prot_KAF6994951.1_2411 or lcl_CM022213.1_prot_KAF6994954.1_2414 or lcl_CM022213.1_prot_KAF6995022.1_2483 or lcl_CM022214.1_prot_KAF7001000.1_2935 or lcl_CM022215.1_prot_KAF7009350.1_4146 or lcl_CM022216.1_prot_KAF7013044.1_258 or lcl_CM022218.1_prot_KAF7028220.1_1685 or lcl_CM022219.1_prot_KAF7039989.1_6091 or lcl_CM022219.1_prot_KAF7040347.1_6462 or lcl_CM022220.1_prot_KAF7042854.1_1966 or lcl_CM022220.1_prot_KAF7042858.1_1970 or lcl_CM022221.1_prot_KAF7048914.1_2068 or lcl_CM022223.1_prot_KAF7061311.1_5121 or lcl_CM022224.1_prot_KAF7063908.1_1069 or lcl_CM022225.1_prot_KAF7069841.1_93 or lcl_CM022225.1_prot_KAF7071077.1_1392 or lcl_CM022225.1_prot_KAF7071267.1_1589 or lcl_CM022225.1_prot_KAF7071269.1_1591 or lcl_CM022225.1_prot_KAF7075363.1_5834 or lcl_CM022225.1_prot_KAF7075384.1_5858 or lcl_CM022225.1_prot_KAF7075530.1_6008 or lcl_CM022225.1_prot_KAF7075532.1_6011 or lcl_CM022228.1_prot_KAF7088377.1_941 or lcl_CM022229.1_prot_KAF7095601.1_3250 or lcl_CM022230.1_prot_KAF7100383.1_1141 or lcl_CM022231.1_prot_KAF7106917.1_1458 or psbI_GeneID:803116_photosystem_II_protein_I) and (lcl_CM022211.1_prot_KAF6986153.1_4758 or lcl_CM022211.1_prot_KAF6986156.1_4761 or lcl_CM022213.1_prot_KAF6993499.1_919 or lcl_CM022213.1_prot_KAF6994957.1_2417 or lcl_CM022213.1_prot_KAF6995324.1_2789 or lcl_CM022216.1_prot_KAF7019763.1_7208 or lcl_CM022218.1_prot_KAF7028219.1_1684 or lcl_CM022218.1_prot_KAF7033477.1_7103 or lcl_CM022219.1_prot_KAF7036491.1_2499 or lcl_CM022219.1_prot_KAF7040349.1_6464 or lcl_CM022220.1_prot_KAF7042851.1_1963 or lcl_CM022222.1_prot_KAF7053701.1_1990 or lcl_CM022224.1_prot_KAF7066142.1_3365 or lcl_CM022225.1_prot_KAF7069838.1_90 or lcl_CM022225.1_prot_KAF7075362.1_5833 or lcl_CM022225.1_prot_KAF7075386.1_5860 or psbM_GeneID:803142_photosystem_II_protein_M) and (lcl_CM022215.1_prot_KAF7009351.1_4147 or lcl_CM022216.1_prot_KAF7013045.1_259 or lcl_CM022228.1_prot_KAF7088376.1_940 or psbD_GeneID:803167_photosystem_II_protein_D2) and psbC_GeneID:803153_photosystem_II_44_kDa_protein and (lcl_CM022212.1_prot_KAF6990743.1_3952 or lcl_CM022212.1_prot_KAF6991708.1_4944 or lcl_CM022213.1_prot_KAF6993501.1_921 or lcl_CM022213.1_prot_KAF6994956.1_2416 or lcl_CM022216.1_prot_KAF7019762.1_7207 or lcl_CM022219.1_prot_KAF7040069.1_6172 or lcl_CM022222.1_prot_KAF7053702.1_1991 or lcl_CM022223.1_prot_KAF7062030.1_5868 or lcl_CM022225.1_prot_KAF7069839.1_91 or lcl_CM022225.1_prot_KAF7075385.1_5859 or psbZ_GeneID:803093_photosystem_II_protein_Z) and (lcl_CM022211.1_prot_KAF6983367.1_1904 or lcl_CM022211.1_prot_KAF6986170.1_4775 or lcl_CM022211.1_prot_KAF6986180.1_4786 or lcl_CM022213.1_prot_KAF6994834.1_2292 or lcl_CM022213.1_prot_KAF6994836.1_2294 or lcl_CM022213.1_prot_KAF6994839.1_2297 or lcl_CM022214.1_prot_KAF6999197.1_1079 or lcl_CM022219.1_prot_KAF7034664.1_607 or lcl_CM022219.1_prot_KAF7036451.1_2458 or lcl_CM022223.1_prot_KAF7057217.1_916 or lcl_CM022223.1_prot_KAF7061483.1_5304 or lcl_CM022224.1_prot_KAF7063377.1_515 or lcl_CM022225.1_prot_KAF7069864.1_117 or lcl_CM022225.1_prot_KAF7069881.1_135 or lcl_CM022225.1_prot_KAF7072555.1_2915 or lcl_CM022225.1_prot_KAF7076503.1_7009 or lcl_CM022228.1_prot_KAF7091499.1_4166 or lcl_CM022228.1_prot_KAF7091517.1_4184 or lcl_CM022230.1_prot_KAF7102099.1_2920 or lcl_CM022231.1_prot_KAF7108534.1_3114 or psbJ_GeneID:803152_photosystem_II_protein_J) and (lcl_CM022211.1_prot_KAF6983366.1_1903 or lcl_CM022211.1_prot_KAF6986169.1_4774 or lcl_CM022211.1_prot_KAF6986179.1_4785 or lcl_CM022212.1_prot_KAF6988289.1_1426 or lcl_CM022213.1_prot_KAF6996335.1_3822 or lcl_CM022213.1_prot_KAF6997152.1_4663 or lcl_CM022215.1_prot_KAF7006945.1_1676 or lcl_CM022216.1_prot_KAF7016114.1_3438 or lcl_CM022216.1_prot_KAF7016122.1_3446 or lcl_CM022216.1_prot_KAF7019379.1_6813 or lcl_CM022219.1_prot_KAF7034665.1_608 or lcl_CM022219.1_prot_KAF7035183.1_1143 or lcl_CM022223.1_prot_KAF7061484.1_5305 or lcl_CM022224.1_prot_KAF7067532.1_4803 or lcl_CM022225.1_prot_KAF7069855.1_107 or lcl_CM022225.1_prot_KAF7069863.1_116 or lcl_CM022225.1_prot_KAF7069880.1_134 or lcl_CM022225.1_prot_KAF7072554.1_2914 or lcl_CM022228.1_prot_KAF7091500.1_4167 or lcl_CM022228.1_prot_KAF7091518.1_4185 or psbL_GeneID:803189_photosystem_II_protein_L) and (lcl_CM022211.1_prot_KAF6983365.1_1902 or lcl_CM022211.1_prot_KAF6986168.1_4773 or lcl_CM022211.1_prot_KAF6986178.1_4784 or lcl_CM022213.1_prot_KAF6994835.1_2293 or lcl_CM022213.1_prot_KAF6994837.1_2295 or lcl_CM022213.1_prot_KAF6996336.1_3823 or lcl_CM022215.1_prot_KAF7008479.1_3254 or lcl_CM022216.1_prot_KAF7015940.1_3256 or lcl_CM022216.1_prot_KAF7016115.1_3439 or lcl_CM022219.1_prot_KAF7034666.1_609 or lcl_CM022225.1_prot_KAF7069854.1_106 or lcl_CM022225.1_prot_KAF7069879.1_133 or lcl_CM022225.1_prot_KAF7072553.1_2913 or lcl_CM022225.1_prot_KAF7072898.1_3268 or lcl_CM022228.1_prot_KAF7089038.1_1627 or lcl_CM022228.1_prot_KAF7089046.1_1636 or lcl_CM022228.1_prot_KAF7091501.1_4168 or lcl_CM022228.1_prot_KAF7091519.1_4186 or lcl_CM022230.1_prot_KAF7102098.1_2919 or psbF_GeneID:803192_photosystem_II_protein_VI) and (lcl_CM022211.1_prot_KAF6982734.1_1255 or lcl_CM022211.1_prot_KAF6983364.1_1901 or lcl_CM022211.1_prot_KAF6986167.1_4772 or lcl_CM022211.1_prot_KAF6986177.1_4783 or lcl_CM022212.1_prot_KAF6987655.1_775 or lcl_CM022213.1_prot_KAF6994840.1_2298 or lcl_CM022213.1_prot_KAF6996337.1_3824 or lcl_CM022215.1_prot_KAF7006944.1_1675 or lcl_CM022215.1_prot_KAF7007495.1_2247 or lcl_CM022215.1_prot_KAF7008734.1_3519 or lcl_CM022216.1_prot_KAF7013990.1_1236 or lcl_CM022216.1_prot_KAF7015528.1_2829 or lcl_CM022216.1_prot_KAF7016116.1_3440 or lcl_CM022216.1_prot_KAF7016123.1_3447 or lcl_CM022218.1_prot_KAF7027495.1_921 or lcl_CM022218.1_prot_KAF7028969.1_2459 or lcl_CM022218.1_prot_KAF7030230.1_3761 or lcl_CM022219.1_prot_1142 or lcl_CM022219.1_prot_KAF7034667.1_610 or lcl_CM022219.1_prot_KAF7036907.1_2920 or lcl_CM022219.1_prot_KAF7040092.1_6195 or lcl_CM022220.1_prot_KAF7042767.1_1877 or lcl_CM022221.1_prot_KAF7048694.1_1838 or lcl_CM022222.1_prot_KAF7053448.1_1724 or lcl_CM022223.1_prot_KAF7058892.1_2632 or lcl_CM022225.1_prot_KAF7069878.1_132 or lcl_CM022225.1_prot_KAF7072552.1_2912 or lcl_CM022226.1_prot_KAF7076948.1_250 or lcl_CM022227.1_prot_KAF7084651.1_2998 or lcl_CM022227.1_prot_KAF7084652.1_3000 or lcl_CM022227.1_prot_KAF7084654.1_3002 or lcl_CM022228.1_prot_KAF7091502.1_4169 or lcl_CM022228.1_prot_KAF7091520.1_4187 or lcl_CM022229.1_prot_KAF7093550.1_1147 or lcl_CM022229.1_prot_KAF7093556.1_1154 or lcl_CM022229.1_prot_KAF7095186.1_2819 or lcl_CM022229.1_prot_KAF7097078.1_4783 or lcl_CM022230.1_prot_KAF7099831.1_573 or lcl_CM022230.1_prot_KAF7102097.1_2918 or lcl_CM022230.1_prot_KAF7104937.1_5881 or lcl_CM022230.1_prot_KAF7105313.1_6274 or lcl_CM022231.1_prot_KAF7109170.1_3774 or lcl_CM022231.1_prot_KAF7109172.1_3777 or lcl_CM022231.1_prot_KAF7109174.1_3779 or psbE_GeneID:803176_photosystem_II_protein_V) and psbB_GeneID:803181_photosystem_II_47_kDa_protein and (lcl_CM022211.1_prot_KAF6986161.1_4766 or lcl_CM022213.1_prot_KAF6994338.1_1773 or lcl_CM022213.1_prot_KAF6995542.1_3018 or lcl_CM022213.1_prot_KAF6995544.1_3020 or lcl_CM022213.1_prot_KAF6995547.1_3023 or lcl_CM022219.1_prot_KAF7035180.1_1139 or lcl_CM022222.1_prot_KAF7052289.1_529 or lcl_CM022225.1_prot_KAF7069852.1_104 or lcl_CM022225.1_prot_KAF7072559.1_2919 or lcl_CM022225.1_prot_KAF7072565.1_2925 or lcl_CM022225.1_prot_KAF7076597.1_7105 or lcl_CM022229.1_prot_KAF7094252.1_1858 or lcl_CM022229.1_prot_KAF7095876.1_3546 or lcl_CM022230.1_prot_KAF7100596.1_1357 or lcl_CM022230.1_prot_KAF7100599.1_1360 or lcl_CM022230.1_prot_KAF7102090.1_2911 or psbT_GeneID:803143_photosystem_II_protein_T) and (lcl_CM022211.1_prot_KAF6983107.1_1635 or lcl_CM022211.1_prot_KAF6986160.1_4765 or lcl_CM022213.1_prot_KAF6994337.1_1772 or lcl_CM022213.1_prot_KAF6995543.1_3019 or lcl_CM022216.1_prot_KAF7015332.1_2620 or lcl_CM022219.1_prot_KAF7035179.1_1138 or lcl_CM022222.1_prot_KAF7052275.1_515 or lcl_CM022222.1_prot_KAF7052290.1_530 or lcl_CM022225.1_prot_KAF7069859.1_111 or lcl_CM022225.1_prot_KAF7072560.1_2920 or lcl_CM022225.1_prot_KAF7072566.1_2926 or lcl_CM022225.1_prot_KAF7076598.1_7106 or lcl_CM022229.1_prot_KAF7094251.1_1857 or lcl_CM022229.1_prot_KAF7095875.1_3545 or lcl_CM022230.1_prot_KAF7102089.1_2910 or psbN_GeneID:803154_photosystem_II_protein_N) and (lcl_CM022211.1_prot_KAF6986159.1_4764 or lcl_CM022212.1_prot_KAF6987846.1_973 or lcl_CM022212.1_prot_KAF6987847.1_974 or lcl_CM022219.1_prot_KAF7034422.1_345 or lcl_CM022222.1_prot_KAF7052291.1_531 or lcl_CM022225.1_prot_KAF7069851.1_103 or lcl_CM022225.1_prot_KAF7069858.1_110 or lcl_CM022225.1_prot_KAF7072561.1_2921 or lcl_CM022225.1_prot_KAF7076599.1_7107 or lcl_CM022230.1_prot_KAF7102088.1_2909 or psbH_GeneID:803164_photosystem_II_protein_H) and At1g06680 and (lcl_CM022217.1_prot_KAF7024816.1_4946 or lcl_CM022218.1_prot_KAF7031798.1_5380 or lcl_CM022219.1_prot_KAF7038812.1_4876) and At1g67740 and At1g79040 and At2g06520 and At2g30570 and At3g21055 and At3g50820 and At4g21280) or ((lcl_CM022213.1_prot_KAF6994948.1_2407 or lcl_CM022221.1_prot_KAF7048875.1_2028 or lcl_CM022225.1_prot_KAF7069844.1_96 or lcl_CM022228.1_prot_KAF7088380.1_944 or psbA_GeneID:803183_photosystem_II_protein_D1) and AtCg00070 and (lcl_CM022211.1_prot_KAF6986152.1_4757 or lcl_CM022211.1_prot_KAF6986155.1_4760 or lcl_CM022211.1_prot_KAF6986176.1_4781 or lcl_CM022213.1_prot_KAF6994951.1_2411 or lcl_CM022213.1_prot_KAF6994954.1_2414 or lcl_CM022213.1_prot_KAF6995022.1_2483 or lcl_CM022214.1_prot_KAF7001000.1_2935 or lcl_CM022215.1_prot_KAF7009350.1_4146 or lcl_CM022216.1_prot_KAF7013044.1_258 or lcl_CM022218.1_prot_KAF7028220.1_1685 or lcl_CM022219.1_prot_KAF7039989.1_6091 or lcl_CM022219.1_prot_KAF7040347.1_6462 or lcl_CM022220.1_prot_KAF7042854.1_1966 or lcl_CM022220.1_prot_KAF7042858.1_1970 or lcl_CM022221.1_prot_KAF7048914.1_2068 or lcl_CM022223.1_prot_KAF7061311.1_5121 or lcl_CM022224.1_prot_KAF7063908.1_1069 or lcl_CM022225.1_prot_KAF7069841.1_93 or lcl_CM022225.1_prot_KAF7071077.1_1392 or lcl_CM022225.1_prot_KAF7071267.1_1589 or lcl_CM022225.1_prot_KAF7071269.1_1591 or lcl_CM022225.1_prot_KAF7075363.1_5834 or lcl_CM022225.1_prot_KAF7075384.1_5858 or lcl_CM022225.1_prot_KAF7075530.1_6008 or lcl_CM022225.1_prot_KAF7075532.1_6011 or lcl_CM022228.1_prot_KAF7088377.1_941 or lcl_CM022229.1_prot_KAF7095601.1_3250 or lcl_CM022230.1_prot_KAF7100383.1_1141 or lcl_CM022231.1_prot_KAF7106917.1_1458 or psbI_GeneID:803116_photosystem_II_protein_I) and (lcl_CM022211.1_prot_KAF6986153.1_4758 or lcl_CM022211.1_prot_KAF6986156.1_4761 or lcl_CM022213.1_prot_KAF6993499.1_919 or lcl_CM022213.1_prot_KAF6994957.1_2417 or lcl_CM022213.1_prot_KAF6995324.1_2789 or lcl_CM022216.1_prot_KAF7019763.1_7208 or lcl_CM022218.1_prot_KAF7028219.1_1684 or lcl_CM022218.1_prot_KAF7033477.1_7103 or lcl_CM022219.1_prot_KAF7036491.1_2499 or lcl_CM022219.1_prot_KAF7040349.1_6464 or lcl_CM022220.1_prot_KAF7042851.1_1963 or lcl_CM022222.1_prot_KAF7053701.1_1990 or lcl_CM022224.1_prot_KAF7066142.1_3365 or lcl_CM022225.1_prot_KAF7069838.1_90 or lcl_CM022225.1_prot_KAF7075362.1_5833 or lcl_CM022225.1_prot_KAF7075386.1_5860 or psbM_GeneID:803142_photosystem_II_protein_M) and (lcl_CM022215.1_prot_KAF7009351.1_4147 or lcl_CM022216.1_prot_KAF7013045.1_259 or lcl_CM022228.1_prot_KAF7088376.1_940 or psbD_GeneID:803167_photosystem_II_protein_D2) and psbC_GeneID:803153_photosystem_II_44_kDa_protein and (lcl_CM022212.1_prot_KAF6990743.1_3952 or lcl_CM022212.1_prot_KAF6991708.1_4944 or lcl_CM022213.1_prot_KAF6993501.1_921 or lcl_CM022213.1_prot_KAF6994956.1_2416 or lcl_CM022216.1_prot_KAF7019762.1_7207 or lcl_CM022219.1_prot_KAF7040069.1_6172 or lcl_CM022222.1_prot_KAF7053702.1_1991 or lcl_CM022223.1_prot_KAF7062030.1_5868 or lcl_CM022225.1_prot_KAF7069839.1_91 or lcl_CM022225.1_prot_KAF7075385.1_5859 or psbZ_GeneID:803093_photosystem_II_protein_Z) and (lcl_CM022211.1_prot_KAF6983367.1_1904 or lcl_CM022211.1_prot_KAF6986170.1_4775 or lcl_CM022211.1_prot_KAF6986180.1_4786 or lcl_CM022213.1_prot_KAF6994834.1_2292 or lcl_CM022213.1_prot_KAF6994836.1_2294 or lcl_CM022213.1_prot_KAF6994839.1_2297 or lcl_CM022214.1_prot_KAF6999197.1_1079 or lcl_CM022219.1_prot_KAF7034664.1_607 or lcl_CM022219.1_prot_KAF7036451.1_2458 or lcl_CM022223.1_prot_KAF7057217.1_916 or lcl_CM022223.1_prot_KAF7061483.1_5304 or lcl_CM022224.1_prot_KAF7063377.1_515 or lcl_CM022225.1_prot_KAF7069864.1_117 or lcl_CM022225.1_prot_KAF7069881.1_135 or lcl_CM022225.1_prot_KAF7072555.1_2915 or lcl_CM022225.1_prot_KAF7076503.1_7009 or lcl_CM022228.1_prot_KAF7091499.1_4166 or lcl_CM022228.1_prot_KAF7091517.1_4184 or lcl_CM022230.1_prot_KAF7102099.1_2920 or lcl_CM022231.1_prot_KAF7108534.1_3114 or psbJ_GeneID:803152_photosystem_II_protein_J) and (lcl_CM022211.1_prot_KAF6983366.1_1903 or lcl_CM022211.1_prot_KAF6986169.1_4774 or lcl_CM022211.1_prot_KAF6986179.1_4785 or lcl_CM022212.1_prot_KAF6988289.1_1426 or lcl_CM022213.1_prot_KAF6996335.1_3822 or lcl_CM022213.1_prot_KAF6997152.1_4663 or lcl_CM022215.1_prot_KAF7006945.1_1676 or lcl_CM022216.1_prot_KAF7016114.1_3438 or lcl_CM022216.1_prot_KAF7016122.1_3446 or lcl_CM022216.1_prot_KAF7019379.1_6813 or lcl_CM022219.1_prot_KAF7034665.1_608 or lcl_CM022219.1_prot_KAF7035183.1_1143 or lcl_CM022223.1_prot_KAF7061484.1_5305 or lcl_CM022224.1_prot_KAF7067532.1_4803 or lcl_CM022225.1_prot_KAF7069855.1_107 or lcl_CM022225.1_prot_KAF7069863.1_116 or lcl_CM022225.1_prot_KAF7069880.1_134 or lcl_CM022225.1_prot_KAF7072554.1_2914 or lcl_CM022228.1_prot_KAF7091500.1_4167 or lcl_CM022228.1_prot_KAF7091518.1_4185 or psbL_GeneID:803189_photosystem_II_protein_L) and (lcl_CM022211.1_prot_KAF6983365.1_1902 or lcl_CM022211.1_prot_KAF6986168.1_4773 or lcl_CM022211.1_prot_KAF6986178.1_4784 or lcl_CM022213.1_prot_KAF6994835.1_2293 or lcl_CM022213.1_prot_KAF6994837.1_2295 or lcl_CM022213.1_prot_KAF6996336.1_3823 or lcl_CM022215.1_prot_KAF7008479.1_3254 or lcl_CM022216.1_prot_KAF7015940.1_3256 or lcl_CM022216.1_prot_KAF7016115.1_3439 or lcl_CM022219.1_prot_KAF7034666.1_609 or lcl_CM022225.1_prot_KAF7069854.1_106 or lcl_CM022225.1_prot_KAF7069879.1_133 or lcl_CM022225.1_prot_KAF7072553.1_2913 or lcl_CM022225.1_prot_KAF7072898.1_3268 or lcl_CM022228.1_prot_KAF7089038.1_1627 or lcl_CM022228.1_prot_KAF7089046.1_1636 or lcl_CM022228.1_prot_KAF7091501.1_4168 or lcl_CM022228.1_prot_KAF7091519.1_4186 or lcl_CM022230.1_prot_KAF7102098.1_2919 or psbF_GeneID:803192_photosystem_II_protein_VI) and (lcl_CM022211.1_prot_KAF6982734.1_1255 or lcl_CM022211.1_prot_KAF6983364.1_1901 or lcl_CM022211.1_prot_KAF6986167.1_4772 or lcl_CM022211.1_prot_KAF6986177.1_4783 or lcl_CM022212.1_prot_KAF6987655.1_775 or lcl_CM022213.1_prot_KAF6994840.1_2298 or lcl_CM022213.1_prot_KAF6996337.1_3824 or lcl_CM022215.1_prot_KAF7006944.1_1675 or lcl_CM022215.1_prot_KAF7007495.1_2247 or lcl_CM022215.1_prot_KAF7008734.1_3519 or lcl_CM022216.1_prot_KAF7013990.1_1236 or lcl_CM022216.1_prot_KAF7015528.1_2829 or lcl_CM022216.1_prot_KAF7016116.1_3440 or lcl_CM022216.1_prot_KAF7016123.1_3447 or lcl_CM022218.1_prot_KAF7027495.1_921 or lcl_CM022218.1_prot_KAF7028969.1_2459 or lcl_CM022218.1_prot_KAF7030230.1_3761 or lcl_CM022219.1_prot_1142 or lcl_CM022219.1_prot_KAF7034667.1_610 or lcl_CM022219.1_prot_KAF7036907.1_2920 or lcl_CM022219.1_prot_KAF7040092.1_6195 or lcl_CM022220.1_prot_KAF7042767.1_1877 or lcl_CM022221.1_prot_KAF7048694.1_1838 or lcl_CM022222.1_prot_KAF7053448.1_1724 or lcl_CM022223.1_prot_KAF7058892.1_2632 or lcl_CM022225.1_prot_KAF7069878.1_132 or lcl_CM022225.1_prot_KAF7072552.1_2912 or lcl_CM022226.1_prot_KAF7076948.1_250 or lcl_CM022227.1_prot_KAF7084651.1_2998 or lcl_CM022227.1_prot_KAF7084652.1_3000 or lcl_CM022227.1_prot_KAF7084654.1_3002 or lcl_CM022228.1_prot_KAF7091502.1_4169 or lcl_CM022228.1_prot_KAF7091520.1_4187 or lcl_CM022229.1_prot_KAF7093550.1_1147 or lcl_CM022229.1_prot_KAF7093556.1_1154 or lcl_CM022229.1_prot_KAF7095186.1_2819 or lcl_CM022229.1_prot_KAF7097078.1_4783 or lcl_CM022230.1_prot_KAF7099831.1_573 or lcl_CM022230.1_prot_KAF7102097.1_2918 or lcl_CM022230.1_prot_KAF7104937.1_5881 or lcl_CM022230.1_prot_KAF7105313.1_6274 or lcl_CM022231.1_prot_KAF7109170.1_3774 or lcl_CM022231.1_prot_KAF7109172.1_3777 or lcl_CM022231.1_prot_KAF7109174.1_3779 or psbE_GeneID:803176_photosystem_II_protein_V) and psbB_GeneID:803181_photosystem_II_47_kDa_protein and (lcl_CM022211.1_prot_KAF6986161.1_4766 or lcl_CM022213.1_prot_KAF6994338.1_1773 or lcl_CM022213.1_prot_KAF6995542.1_3018 or lcl_CM022213.1_prot_KAF6995544.1_3020 or lcl_CM022213.1_prot_KAF6995547.1_3023 or lcl_CM022219.1_prot_KAF7035180.1_1139 or lcl_CM022222.1_prot_KAF7052289.1_529 or lcl_CM022225.1_prot_KAF7069852.1_104 or lcl_CM022225.1_prot_KAF7072559.1_2919 or lcl_CM022225.1_prot_KAF7072565.1_2925 or lcl_CM022225.1_prot_KAF7076597.1_7105 or lcl_CM022229.1_prot_KAF7094252.1_1858 or lcl_CM022229.1_prot_KAF7095876.1_3546 or lcl_CM022230.1_prot_KAF7100596.1_1357 or lcl_CM022230.1_prot_KAF7100599.1_1360 or lcl_CM022230.1_prot_KAF7102090.1_2911 or psbT_GeneID:803143_photosystem_II_protein_T) and (lcl_CM022211.1_prot_KAF6983107.1_1635 or lcl_CM022211.1_prot_KAF6986160.1_4765 or lcl_CM022213.1_prot_KAF6994337.1_1772 or lcl_CM022213.1_prot_KAF6995543.1_3019 or lcl_CM022216.1_prot_KAF7015332.1_2620 or lcl_CM022219.1_prot_KAF7035179.1_1138 or lcl_CM022222.1_prot_KAF7052275.1_515 or lcl_CM022222.1_prot_KAF7052290.1_530 or lcl_CM022225.1_prot_KAF7069859.1_111 or lcl_CM022225.1_prot_KAF7072560.1_2920 or lcl_CM022225.1_prot_KAF7072566.1_2926 or lcl_CM022225.1_prot_KAF7076598.1_7106 or lcl_CM022229.1_prot_KAF7094251.1_1857 or lcl_CM022229.1_prot_KAF7095875.1_3545 or lcl_CM022230.1_prot_KAF7102089.1_2910 or psbN_GeneID:803154_photosystem_II_protein_N) and (lcl_CM022211.1_prot_KAF6986159.1_4764 or lcl_CM022212.1_prot_KAF6987846.1_973 or lcl_CM022212.1_prot_KAF6987847.1_974 or lcl_CM022219.1_prot_KAF7034422.1_345 or lcl_CM022222.1_prot_KAF7052291.1_531 or lcl_CM022225.1_prot_KAF7069851.1_103 or lcl_CM022225.1_prot_KAF7069858.1_110 or lcl_CM022225.1_prot_KAF7072561.1_2921 or lcl_CM022225.1_prot_KAF7076599.1_7107 or lcl_CM022230.1_prot_KAF7102088.1_2909 or psbH_GeneID:803164_photosystem_II_protein_H) and At1g06680 and (lcl_CM022217.1_prot_KAF7024816.1_4946 or lcl_CM022218.1_prot_KAF7031798.1_5380 or lcl_CM022219.1_prot_KAF7038812.1_4876) and At1g67740 and At1g79040 and At2g06520 and At2g30570 and At3g21055 and At4g05180 and At5g66570) or ((lcl_CM022213.1_prot_KAF6994948.1_2407 or lcl_CM022221.1_prot_KAF7048875.1_2028 or lcl_CM022225.1_prot_KAF7069844.1_96 or lcl_CM022228.1_prot_KAF7088380.1_944 or psbA_GeneID:803183_photosystem_II_protein_D1) and AtCg00070 and (lcl_CM022211.1_prot_KAF6986152.1_4757 or lcl_CM022211.1_prot_KAF6986155.1_4760 or lcl_CM022211.1_prot_KAF6986176.1_4781 or lcl_CM022213.1_prot_KAF6994951.1_2411 or lcl_CM022213.1_prot_KAF6994954.1_2414 or lcl_CM022213.1_prot_KAF6995022.1_2483 or lcl_CM022214.1_prot_KAF7001000.1_2935 or lcl_CM022215.1_prot_KAF7009350.1_4146 or lcl_CM022216.1_prot_KAF7013044.1_258 or lcl_CM022218.1_prot_KAF7028220.1_1685 or lcl_CM022219.1_prot_KAF7039989.1_6091 or lcl_CM022219.1_prot_KAF7040347.1_6462 or lcl_CM022220.1_prot_KAF7042854.1_1966 or lcl_CM022220.1_prot_KAF7042858.1_1970 or lcl_CM022221.1_prot_KAF7048914.1_2068 or lcl_CM022223.1_prot_KAF7061311.1_5121 or lcl_CM022224.1_prot_KAF7063908.1_1069 or lcl_CM022225.1_prot_KAF7069841.1_93 or lcl_CM022225.1_prot_KAF7071077.1_1392 or lcl_CM022225.1_prot_KAF7071267.1_1589 or lcl_CM022225.1_prot_KAF7071269.1_1591 or lcl_CM022225.1_prot_KAF7075363.1_5834 or lcl_CM022225.1_prot_KAF7075384.1_5858 or lcl_CM022225.1_prot_KAF7075530.1_6008 or lcl_CM022225.1_prot_KAF7075532.1_6011 or lcl_CM022228.1_prot_KAF7088377.1_941 or lcl_CM022229.1_prot_KAF7095601.1_3250 or lcl_CM022230.1_prot_KAF7100383.1_1141 or lcl_CM022231.1_prot_KAF7106917.1_1458 or psbI_GeneID:803116_photosystem_II_protein_I) and (lcl_CM022211.1_prot_KAF6986153.1_4758 or lcl_CM022211.1_prot_KAF6986156.1_4761 or lcl_CM022213.1_prot_KAF6993499.1_919 or lcl_CM022213.1_prot_KAF6994957.1_2417 or lcl_CM022213.1_prot_KAF6995324.1_2789 or